One subsystem of AGORA2 Escherichia coli O104 H4 str Ec11 9941, a genome-scale metabolic model of Escherichia coli O104 H4 str Ec11 9941, version 2.01: 9 reactions and 8 genes.

- (S)-3-hydroxybutanoyl-CoA(4-) <=> (R)-3-hydroxybutanoyl-CoA(4-) in the cytosol. (S)-3-Hydroxybutanoyl-coa[c] 3-epimerase (EC 5.1.2.3), encoded by (AK817_RS11445 or AK817_RS02840) or (AK817_RS11445 or AK817_RS02840).
- Acetoacetyl-CoA + Acetate <=> Acetoacetate + Acetyl-CoA in the cytosol. Acetyl-CoA:acetoacetyl-CoA transferase, reversible (EC 2.8.3.8), encoded by AK817_RS25295 and AK817_RS25295.
- (R)-3-hydroxybutyrate + NAD+ <=> Acetoacetate + H+ + NADH in the cytosol. (R)-3-Hydroxybutanoate:NAD+ oxidoreductase (EC 1.1.1.30), encoded by AK817_RS04870.
- Acetate + Butanoyl-CoA <=> Acetyl-CoA + Butyrate in the cytosol. Acetyl-CoA:butyrate-CoA transferase, reversible (EC 2.8.3.8), encoded by AK817_RS25295 and AK817_RS25295.
- FAD + glutaryl-CoA(5-) + H+ => crotonoyl-CoA(4-) + CO2 + FADH2 in the cytosol. glutaryl-CoA dehydrogenase (EC 1.3.8.6), no gene assigned.
- crotonoyl-CoA(4-) + H+ + NADH <=> Butanoyl-CoA + NAD+ in the cytosol. acyl-CoA dehydrogenase (butanoyl-CoA) (EC 1.3.8.1), encoded by AK817_RS16315.
- D-Malate + NAD+ => CO2 + NADH + Pyruvate in the cytosol. malate decarboxylating oxidoreductase (decarboxylating) (EC 1.1.1.83), encoded by AK817_RS26115 and AK817_RS26115.
- H2O + NAD+ + Succinic semialdehyde <=> 2 H+ + NADH + Succinate in the cytosol. succinate-semialdehyde dehydrogenase (NAD), reversible (EC 1.2.1.16, 1.2.1.24), encoded by AK817_RS24190.
- H2O + NADP+ + Succinic semialdehyde <=> 2 H+ + NADPH + Succinate in the cytosol. succinate-semialdehyde dehydrogenase (NADP), reversible (EC 1.2.1.16), encoded by AK817_RS04475.

Genes: AK817_RS11445, AK817_RS02840, AK817_RS25295, AK817_RS16315, AK817_RS04870, AK817_RS26115, AK817_RS24190, AK817_RS04475

Subsystem: Butanoate metabolism